One subsystem of Aliivibrio_salmonicida_A_A32_bc76_testmultiplegenomes (TheMEMOLab/SalmonMicrobialGenomeAtlas_SMGA), a genome-scale metabolic model of Aliivibrio salmonicida: 7 reactions and 6 genes.
The model file names no subsystems; reactions are grouped by the subsystem or pathway that their identifiers have in BiGG, VMH, KEGG or MetaCyc, so a group may be only a fragment of its pathway.

- H+ + L-Alanine + Pimeloyl-CoA => CO2 + CoA + 8-Amino-7-oxononanoate in the cytosol. 6 Carboxyhexanoyl CoA L alanine C carboxyhexanoyltransferase decarboxylating (EC 2.3.1.47), encoded by Aliivibrio_salmonicida_A_A32_bc76__testmultiplegenomes.RAST.CDS.3098.
- S-Adenosyl-L-methionine + 8-Amino-7-oxononanoate <=> S-Adenosyl-4-methylthio-2-oxobutanoate + 7,8-Diaminononanoate in the cytosol. S Adenosyl L methionine 8 amino 7 oxononanoate aminotransferase (EC 2.6.1.62), encoded by Aliivibrio_salmonicida_A_A32_bc76__testmultiplegenomes.RAST.CDS.3096.
- ATP + CO2 + 7,8-Diaminononanoate => 3 H+ + ADP + Phosphate + Dethiobiotin in the cytosol. 7 8 Diaminononanoate carbon dioxide cyclo ligase (EC 6.3.3.3), encoded by Aliivibrio_salmonicida_A_A32_bc76__testmultiplegenomes.RAST.CDS.3100.
- H+ + NADPH + D-biotin d-sulfoxide => H2O + NADP+ + Biotin in the cytosol. Biotin sulfoxide reductase, encoded by Aliivibrio_salmonicida_A_A32_bc76__testmultiplegenomes.RAST.CDS.3712 or Aliivibrio_salmonicida_A_A32_bc76__testmultiplegenomes.RAST.CDS.3712.
- ATP + Biotin => Diphosphate + Biotinyl 5 AMP in the cytosol. biotin CoA ligase AMP forming (EC 6.2.1.11, 6.3.4.10, 6.3.4.11), encoded by Aliivibrio_salmonicida_A_A32_bc76__testmultiplegenomes.RAST.CDS.2683.
- Biotinyl 5 AMP + Apocarboxylase (Lys residue) <=> H+ + AMP + Holocarboxylase (biotin covalent bound to Lys residue of apoC) in the cytosol. Biotinyl 5 AMP apo carboxylase ligase AMP forming (EC 6.3.4.10, 6.3.4.11, 6.3.4.15), encoded by Aliivibrio_salmonicida_A_A32_bc76__testmultiplegenomes.RAST.CDS.2683.
- H2O + O-[S-(6-methoxycarbonylhexanoyl)pantetheine-4'-phosphoryl]-L-serine(1-) residue <=> Methanol + 7-Hydroxy-7-oxoheptanoyl-[acyl-carrier protein] in the cytosol. pimelyl acyl carrier protein methyl ester hydrolase (EC 3.1.1.85), encoded by Aliivibrio_salmonicida_A_A32_bc76__testmultiplegenomes.RAST.CDS.109.

Subsystem: Biotin metabolism